Cholesterol metabolism in Limosilactobacillus mucosae
Subsystem of Limosilactobacillus_mucosae_MAG_02_testmultiplegenomes (TheMEMOLab/SalmonMicrobialGenomeAtlas_SMGA), a genome-scale metabolic model of Limosilactobacillus mucosae. It holds 4 reactions and 4 genes.

1. Dimethylallyltranstransferase, EC 2.5.1.1
   Dimethylallyl diphosphate + Isopentenyl diphosphate → Geranyl diphosphate + Diphosphate  (cytosol)

2. Geranyltranstransferase, EC 2.5.1.10
   Geranyl diphosphate + Isopentenyl diphosphate → Farnesyl diphosphate + Diphosphate  (cytosol)
   Genes: Limosilactobacillus_mucosae_MAG_02__testmultiplegenomes.RAST.CDS.1118

3. Farnesyltranstransferase (Trans, Trans, Cis-Geranylgeranyl Diphosphate-Generating), EC 2.5.1.-
   Farnesyl diphosphate + Isopentenyl diphosphate → Diphosphate + trans,trans,cis-Geranylgeranyl diphosphate  (cytosol)
   Genes: Limosilactobacillus_mucosae_MAG_02__testmultiplegenomes.RAST.CDS.1066 or Limosilactobacillus_mucosae_MAG_02__testmultiplegenomes.RAST.CDS.239

4. (R)-Mevalonate:NADP+ Oxidoreductase (Coa Acylating)
   Coenzyme A + (R)-mevalonate + 2 Nicotinamide adenine dinucleotide phosphate ⇌ 2 proton + Hydroxymethylglutaryl-CoA + 2 Nicotinamide adenine dinucleotide phosphate - reduced  (cytosol)
   Genes: Limosilactobacillus_mucosae_MAG_02__testmultiplegenomes.RAST.CDS.1368